Cysteine and methionine metabolism in Vibrio fischeri (strain MJ11)
Subsystem of Path2Models BMID000000140554, a genome-scale metabolic model of Vibrio fischeri (strain MJ11). It holds 32 reactions and 28 genes.
The model assigns no subsystems; reactions are grouped by the KEGG pathway of their KEGG reaction, so a group may be only a fragment of its pathway. Arrows are two-way because the pipeline did not curate directions.

reaction | equation | compartment | EC | gene rule | PMID
MNXR861_i: ATP:L-aspartate 4-phosphotransferase | ATP + L-aspartate(1-) ⇌ 4-phosphonato-L-aspartic acid(2-) + ADP | intracellular | 2.7.2.4 | VFMJ11_0329 or VFMJ11_0540 or VFMJ11_2224 or VFMJ11_2378 or VFMJ11_A1236 | -
MNXR832_i: L-Aspartate-4-semialdehyde:NADP+ oxidoreductase (phosphorylating) | H(+) + 4-phosphonato-L-aspartic acid(2-) + NADPH ⇌ L-aspartate 4-semialdehyde + NADP(+) + phosphate | intracellular | 1.2.1.11 | VFMJ11_1765 or VFMJ11_1824 | -
MNXR3044_i: L-Homoserine:NAD+ oxidoreductase | H(+) + NADH(2-) + L-aspartate 4-semialdehyde ⇌ L-homoserine zwitterion + NAD(+) | intracellular | 1.1.1.3 | VFMJ11_2224 or VFMJ11_2378 | -
MNXR3045_i: L-homoserine:NADP+ oxidoreductase | H(+) + L-aspartate 4-semialdehyde + NADPH ⇌ L-homoserine zwitterion + NADP(+) | intracellular | 1.1.1.3 | VFMJ11_2224 or VFMJ11_2378 | -
MNXR3051_i: Succinyl-CoA:L-homoserine O-succinyltransferase | CoA + O-succinyl-L-homoserinate(1-) ⇌ L-homoserine zwitterion + succinyl-CoA(5-) | intracellular | 2.3.1.46 | VFMJ11_2169 | -
MNXR55735_i: Methylthioadenosine methylthioribohydrolase | adenine + 5-S-methyl-5-thio-alpha-D-ribofuranose ⇌ 5'-S-methyl-5'-thioadenosine + H2O | intracellular | 3.2.2.16, 3.2.2.9 | VFMJ11_1779 or VFMJ11_2236 | -
MNXR1361_i: L-cystathionine L-homocysteine-lyase (deaminating; pyruvate-forming) | H2O + L-cystathionine dizwitterion ⇌ homocysteine zwitterion + NH4(+) + pyruvate | intracellular | 4.4.1.8 | VFMJ11_1264 or VFMJ11_1332 or VFMJ11_1845 | -
MNXR3495_i: 5-Methyltetrahydrofolate:L-homocysteine S-methyltransferase | L-methionine zwitterion + (6S)-5,6,7,8-tetrahydrofolate ⇌ homocysteine zwitterion + 5-methyltetrahydrofolate(2-) | intracellular | 2.1.1.13, 2.1.1.14 | VFMJ11_0328 or VFMJ11_1849 | -
MNXR7613_i: 5-Methyltetrahydropteroyltri-L-glutamate:L-homocysteine S-methyltransferase | homocysteine zwitterion + 5-methyltetrahydropteroyltri-L-glutamate(4-) ⇌ tetrahydropteroyltri-L-glutamate(4-) + L-methionine zwitterion | intracellular | 2.1.1.14 | VFMJ11_1849 or VFMJ11_0328 | -
MNXR32571_i: R07396 | 4-methylthio-2-oxobutanoate + L-glutamate ⇌ 2-oxoglutarate + L-methionine zwitterion | intracellular | 2.6.1.2, 2.6.1.42, 2.6.1.5, 2.6.1.57, 2.6.1.6, 2.6.1.73 | VFMJ11_1581 | -
MNXR31786_i: L-cysteate:2-oxoglutarate aminotransferase | 2-oxoglutarate + L-cysteate(1-) ⇌ 3-sulfonatopyruvate(2-) + L-glutamate | intracellular | 2.6.1.1 | VFMJ11_A0319 | -
MNXR54915_i: 3-sulfino-L-alanine:2-oxoglutarate aminotransferase | 2-oxoglutarate + 3-sulfino-L-alanine ⇌ 3-sulfinyl-pyruvate + L-glutamate | intracellular | 2.6.1.-, 2.6.1.1 | VFMJ11_A0319 | -
MNXR30967_i: L-Cysteine:2-oxoglutarate aminotransferase | 2-oxoglutarate + L-cysteine zwitterion ⇌ 3-mercaptopyruvate + L-glutamate | intracellular | 2.6.1.1, 2.6.1.3 | VFMJ11_A0319 | -
MNXR5885_i: 3-Mercaptopyruvate:cyanide sulfurtransferase | pyruvate + trioxidosulfanidosulfate(1-) ⇌ 3-mercaptopyruvate + HSO(3)(-) | intracellular | 2.8.1.2 | VFMJ11_1469 or VFMJ11_A0124 | -
MNXR1357_i: L-cysteine:2-oxoglutarate aminotransferase | 2-oxoglutarate + L-cysteine zwitterion ⇌ 3-mercaptopyruvate + glutamate(1-) | intracellular | 2.6.1.1 | VFMJ11_A0319 | -
MNXR14935_i: O-acetyl-L-homoserine acetate-lyase (L-homocysteine forming) | H(+) + thioredoxin + trioxidosulfanidosulfate(1-) + O-acetyl-L-homoserine zwitterion ⇌ homocysteine zwitterion + thioredoxin disulfide + acetate + HSO(3)(-) | intracellular | 2.5.1.49 | VFMJ11_2379 | -
MNXR30965_i: O3-acetyl-L-serine:hydrogen-sulfide 2-amino-2-carboxyethyltransferase | acetate + L-cysteine zwitterion ⇌ O-acetyl-L-serine zwitterion + hydrogen sulfide | intracellular | 2.5.1.47, 2.5.1.49, 2.5.1.65, 4.2.99.8 | VFMJ11_1682 or VFMJ11_2028 | -
MNXR4808_i: acetyl-CoA:L-serine O-acetyltransferase | CoA + O-acetyl-L-serine zwitterion ⇌ acetyl-CoA(4-) + L-serine | intracellular | 2.3.1.30 | VFMJ11_0182 or VFMJ11_2468 | -
MNXR4815_i: L-Serine hydro-lyase | 2-aminoacrylic acid + H2O ⇌ L-serine | intracellular | 4.3.1.17 | VFMJ11_1252 or VFMJ11_A1088 | -
MNXR32404_i: O4-succinyl-L-homoserine:hydrogen sulfide S-(3-amino-3-carboxypropyl)transferase | O-succinyl-L-homoserinate(1-) + hydrogen sulfide ⇌ homocysteine zwitterion + succinate(2-) | intracellular | 2.5.1.-, 2.5.1.48, 4.2.99.9 | VFMJ11_2379 | -
MNXR4623_i: S-(5-deoxy-D-ribos-5-yl)-L-homocysteine homocysteine-lyase [(4S)-4,5-dihydroxypentan-2,3-dione-forming] | homocysteine zwitterion + (S)-4,5-dihydroxypentane-2,3-dione ⇌ S-(5-deoxy-D-ribos-5-yl)-L-homocysteine zwitterion | intracellular | 4.4.1.21 | VFMJ11_0557 | -
MNXR579_i: S-Adenosyl-L-homocysteine homocysteinylribohydrolase | adenine + S-(5-deoxy-D-ribos-5-yl)-L-homocysteine zwitterion ⇌ S-adenosyl-L-homocysteine + H2O | intracellular | 3.2.2.9 | VFMJ11_1779 or VFMJ11_2236 | -
MNXR2929_i: S-Adenosyl-L-methionine:L-homocysteine S-methyltransferase | H(+) + S-adenosyl-L-homocysteine + L-methionine zwitterion ⇌ homocysteine zwitterion + S-adenosyl-L-methionine | intracellular | 2.1.1.-, 2.1.1.10 | VFMJ11_0328 or VFMJ11_1849 | -
MNXR3487_i: ATP:L-methionine S-adenosyltransferase | H2O + ATP + L-methionine zwitterion ⇌ diphosphate(3-) + S-adenosyl-L-methionine + phosphate | intracellular | 2.5.1.6 | VFMJ11_0439 | -
MNXR949_i: Trimethylaminoacetate:L-homosysteine S-methyltransferase | homocysteine zwitterion + betaine ⇌ N,N-dimethylglycine zwitterion + L-methionine zwitterion | intracellular | 2.1.1.5 | VFMJ11_0328 or VFMJ11_1849 | -
MNXR10201_i: L-Methionine:oxygen oxidoreductase (deaminating) | H2O + dioxygen + L-methionine zwitterion ⇌ NH4(+) + hydrogen peroxide + 4-methylthio-2-oxobutanoate | intracellular | 1.4.3.2 | VFMJ11_1581 | -
MNXR1351_i: L-Cystine L-Cysteine-lyase (deaminating) | H2O + L-cystine zwitterion ⇌ NH4(+) + pyruvate + 3-disulfanyl-L-alanine zwitterion | intracellular | 4.4.1.1, 4.4.1.8 | VFMJ11_1264 or VFMJ11_1332 or VFMJ11_1845 | -
MNXR32753_i: L-Cysteine hydrogen-sulfide-lyase (deaminating; pyruvate-forming) | H2O + L-cysteine zwitterion ⇌ H(+) + NH4(+) + pyruvate + hydrogen sulfide | intracellular | 4.1.99.1, 4.4.1.1, 4.4.1.8 | VFMJ11_1264 or VFMJ11_1332 or VFMJ11_1845 | -
MNXR30666_i: O-acetyl-L-homoserine:hydrogen sulfide S-(3-amino-3-carboxypropyl)transferase | O-acetyl-L-homoserine zwitterion + hydrogen sulfide ⇌ homocysteine zwitterion + acetate | intracellular | 2.5.1.49, 4.2.99.10, 4.2.99.8 | VFMJ11_2379 | -
MNXR3488_i: O-Acetyl-L-homoserine succinate-lyase (adding cysteine) | H(+) + acetate + L-cystathionine dizwitterion ⇌ L-cysteine zwitterion + O-acetyl-L-homoserine zwitterion | intracellular | 2.5.1.48, 2.5.1.49, 4.2.99.9 | VFMJ11_2379 | -
MNXR4843_i: O-Succinyl-L-homoserine succinate-lyase (adding cysteine) | H(+) + succinate(2-) + L-cystathionine dizwitterion ⇌ L-cysteine zwitterion + O-succinyl-L-homoserinate(1-) | intracellular | 2.5.1.48, 4.2.99.9 | VFMJ11_2379 | -
MNXR4845_i: O-Succinyl-L-homoserine succinate-lyase (deaminating; 2-oxobutanoate-forming) | H(+) + H2O + O-succinyl-L-homoserinate(1-) ⇌ 2 H(+) + NH4(+) + 2-oxobutanoate + succinate(2-) | intracellular | 2.5.1.48, 4.2.99.9 | VFMJ11_2379 | -